One subsystem of Penicillium chrysogenum genome-scale model (SysBioChalmers/RAVEN), a genome-scale metabolic model of Penicillium chrysogenum: 10 reactions.

reaction | equation | compartment | EC | gene rule | PMID
sulfur dioxygenase | H2O + O2 + sulfur <=> sulfite | cytosol | 1.13.11.18 | - | -
hydrogen-sulfide:NADP+ oxidoreductase | 3 NADPH + sulfite => 3 H2O + H2S + 3 NADP(+) | cytosol | 1.8.1.2 | - | -
sulfite:oxygen oxidoreductase | H2O + O2 + sulfite => H2O2 + sulfate | cytosol | 1.8.3.1 | - | -
ATP:sulfate adenylyltransferase | ATP + sulfate => 5'-adenylyl sulfate + diphosphate | cytosol | 2.7.7.4 | - | -
ATP:adenylylsulfate 3'-phosphotransferase | 5'-adenylyl sulfate + ATP => 3'-phospho-5'-adenylyl sulfate + ADP | cytosol | 2.7.1.25 | - | -
adenosine 3',5'-bisphosphate,sulfite:oxidized-thioredoxin oxidoreductase (3'-phosphoadenosine-5'-phosphosulfate -forming) | 3'-phospho-5'-adenylyl sulfate + thioredoxin dithiol => adenosine 3',5'-bisphosphate + sulfite + thioredoxin disulfide | cytosol | 1.8.4.8 | - | -
adenosine 3',5'-bisphosphate 3'-phosphohydrolase | adenosine 3',5'-bisphosphate + H2O => AMP + phosphate | cytosol | 3.1.3.7 | - | -
3'-phosphoadenylyl-sulfate:choline sulfotransferase | 3'-phospho-5'-adenylyl sulfate + choline <=> adenosine 3',5'-bisphosphate + choline sulfate | cytosol | 2.8.2.6 | - | -
choline sulfate sulfohydrolase | choline sulfate + H2O => choline + sulfate | cytosol | 3.1.6.6 | - | -
ADP:sulfate adenylyltransferase | 5'-adenylyl sulfate + phosphate <=> ADP + sulfate | cytosol | 2.7.7.5 | - | -

Subsystem: Sulfur metabolism